One subsystem of AGORA2 Bacillus pumilus TUAT1, a genome-scale metabolic model of Bacillus pumilus TUAT1, version 2.01: 17 reactions and 10 genes.

- Glyceraldehyde 3-phosphate + H+ + Pyruvate → CO2 + 1-deoxy-D-xylulose 5-phosphate in the cytosol. 1-deoxy-D-xylulose 5-phosphate synthase (EC 4.1.3.37), encoded by Bacillus_pumilus_TUAT1__.RAST.CDS.2234. MetaNetX MNXR55306.
- 1-deoxy-D-xylulose 5-phosphate + H+ + NADPH ⇌ 2-C-methyl-D-erythritol 4-phosphate + NADP+ in the cytosol. 1-deoxy-D-xylulose reductoisomerase, reversible (EC 1.1.1.267), encoded by Bacillus_pumilus_TUAT1__.RAST.CDS.1616. MetaNetX MNXR1818.
- 2-C-methyl-D-erythritol 4-phosphate + CTP + H+ → 4-(cytidine 5-diphospho)-2-C-methyl-D-erythritol + Diphosphate in the cytosol. 2-C-methyl-D-erythritol 4-phosphate cytidylyltransferase (EC 2.7.7.60), encoded by Bacillus_pumilus_TUAT1__.RAST.CDS.94. MetaNetX MNXR69431.
- 4-(cytidine 5-diphospho)-2-C-methyl-D-erythritol + ATP → 2-phospho-4-(cytidine 5-diphospho)-2-C-methyl-D-erythritol + ADP + H+ in the cytosol. 4-(cytidine 5-diphospho)-2-C-methyl-D-erythritol kinase (EC 2.7.1.148), encoded by Bacillus_pumilus_TUAT1__.RAST.CDS.49. MetaNetX MNXR1102.
- 2-phospho-4-(cytidine 5-diphospho)-2-C-methyl-D-erythritol → 2-C-methyl-D-erythritol 2,4-cyclodiphosphate + CMP in the cytosol. 2-C-methyl-D-erythritol 2,4-cyclodiphosphate synthase (EC 4.6.1.12), encoded by Bacillus_pumilus_TUAT1__.RAST.CDS.95. MetaNetX MNXR3474.
- 2-C-methyl-D-erythritol 2,4-cyclodiphosphate + NADH → 1-hydroxy-2-methyl-2-(E)-butenyl 4-diphosphate + H2O + NAD+ in the cytosol. 2C-methyl-D-erythritol 2,4 cyclodiphosphate dehydratase (EC 1.17.7.1), encoded by Bacillus_pumilus_TUAT1__.RAST.CDS.2314. MetaNetX MNXR55700.
- 1-hydroxy-2-methyl-2-(E)-butenyl 4-diphosphate + H+ + NADH → Dimethylallyl diphosphate + H2O + NAD+ in the cytosol. 1-hydroxy-2-methyl-2-(E)-butenyl 4-diphosphate reductase (dmpp) (EC 1.17.1.2), encoded by Bacillus_pumilus_TUAT1__.RAST.CDS.2326. MetaNetX MNXR68731.
- 1-hydroxy-2-methyl-2-(E)-butenyl 4-diphosphate + H+ + NADPH ⇌ Dimethylallyl diphosphate + H2O + NADP+ in the cytosol. 4-hydroxy-3-methylbut-2-enyl diphosphate reductase (NADP), reversible (EC 1.17.1.2), encoded by Bacillus_pumilus_TUAT1__.RAST.CDS.2326. MetaNetX MNXR71767.
- 1-hydroxy-2-methyl-2-(E)-butenyl 4-diphosphate + H+ + NADH → H2O + Isopentenyl diphosphate + NAD+ in the cytosol. 1-hydroxy-2-methyl-2-(E)-butenyl 4-diphosphate reductase (ipdp) (EC 1.17.1.2), encoded by Bacillus_pumilus_TUAT1__.RAST.CDS.2326. MetaNetX MNXR55660.
- 2-trans,6-trans,10-trans-geranylgeranyl diphosphate(3-) + Isopentenyl diphosphate → all-trans-Pentaprenyl diphosphate + Diphosphate in the cytosol. geranylgeranyltranstransferase (EC 2.5.1.81), encoded by Bacillus_pumilus_TUAT1__.RAST.CDS.2077 or Bacillus_pumilus_TUAT1__.RAST.CDS.2079. MetaNetX MNXR71442.
- Isopentenyl diphosphate + all-trans-Pentaprenyl diphosphate → all-trans-Hexaprenyl diphosphate + Diphosphate in the cytosol. trans-pentaprenyltranstransferase (EC 2.5.1.90), encoded by Bacillus_pumilus_TUAT1__.RAST.CDS.2077 or Bacillus_pumilus_TUAT1__.RAST.CDS.2079. MetaNetX MNXR74519.
- all-trans-Hexaprenyl diphosphate + Isopentenyl diphosphate → all-trans-Heptaprenyl diphosphate + Diphosphate in the cytosol. trans-hexaprenyltranstransferase (EC 2.5.1.30), encoded by Bacillus_pumilus_TUAT1__.RAST.CDS.2079 and Bacillus_pumilus_TUAT1__.RAST.CDS.2077. MetaNetX MNXR69238.
- all-trans-Heptaprenyl diphosphate + Isopentenyl diphosphate → all-trans-Octaprenyl diphosphate + Diphosphate in the cytosol. all-trans-Heptaprenyltransferase (EC 2.5.1.90), no gene assigned. MetaNetX MNXR74518.
- 1-hydroxy-2-methyl-2-(E)-butenyl 4-diphosphate + H+ + NADPH → H2O + Isopentenyl diphosphate + NADP+ in the cytosol. isopentenyl-diphosphateNAD(P)+ oxidoreductase (EC 1.17.1.2), encoded by Bacillus_pumilus_TUAT1__.RAST.CDS.2326. MetaNetX MNXR57060.
- 2 2-trans,6-trans,10-trans-geranylgeranyl diphosphate(3-) ⇌ Prephytoene diphosphate + Diphosphate in the cytosol. geranylgeranyltransferase (EC 2.5.1.32), encoded by Bacillus_pumilus_TUAT1__.RAST.CDS.1059. MetaNetX MNXR71200.
- Prephytoene diphosphate ⇌ Phytoene + Diphosphate in the cytosol. geranylgeranyltransferase (EC 2.5.1.32), encoded by Bacillus_pumilus_TUAT1__.RAST.CDS.1059. MetaNetX MNXR8603.
- Prephytoene diphosphate ⇌ 15-cis-Phytoene + Diphosphate in the cytosol. geranylgeranyltransferase (EC 2.5.1.32), encoded by Bacillus_pumilus_TUAT1__.RAST.CDS.1059. MetaNetX MNXR15602.

Genes: Bacillus_pumilus_TUAT1__.RAST.CDS.49, Bacillus_pumilus_TUAT1__.RAST.CDS.2326, Bacillus_pumilus_TUAT1__.RAST.CDS.1616, Bacillus_pumilus_TUAT1__.RAST.CDS.2234, Bacillus_pumilus_TUAT1__.RAST.CDS.1059, Bacillus_pumilus_TUAT1__.RAST.CDS.2077, Bacillus_pumilus_TUAT1__.RAST.CDS.2079, Bacillus_pumilus_TUAT1__.RAST.CDS.2314, Bacillus_pumilus_TUAT1__.RAST.CDS.95, Bacillus_pumilus_TUAT1__.RAST.CDS.94

Subsystem: Terpenoid backbone biosynthesis